adlupulone and adhumulone biosynthesis in an organism or community that the file does not name
Subsystem of agita_genomic (mishakula-group/Dechloromonas_agitata_GSM), a genome-scale metabolic model of an organism or community that the file does not name. It holds 3 reactions and 4 genes.

- ATP-c0 + CoA-c0 + Acetate-c0 -> PPi-c0 + H+-c0 + AMP-c0 + Acetyl-CoA-c0 in the cytosol. Acetate:CoA ligase (AMP-forming) (EC 6.2.1.1), encoded by NZ_KI912532_1_2342188_2344128 or NZ_KI912532_1_2902659_2904281 or NZ_KI912532_1_3363331_3361457 or NZ_KI912532_1_673582_671651. KEGG R00235; MetaNetX MNXR95413.
- ATP-c0 + Acetate-c0 -> PPi-c0 + Acetyl adenylate-c0 in the cytosol. ATP:acetate adenylyltransferase (EC 6.2.1.1), encoded by NZ_KI912532_1_2342188_2344128 or NZ_KI912532_1_2902659_2904281 or NZ_KI912532_1_3363331_3361457 or NZ_KI912532_1_673582_671651. KEGG R00316; MetaNetX MNXR105307.
- CoA-c0 + Acetyl adenylate-c0 -> H+-c0 + AMP-c0 + Acetyl-CoA-c0 in the cytosol. acetyl adenylate:CoA acetyltransferase (EC 6.2.1.1), encoded by NZ_KI912532_1_2342188_2344128 or NZ_KI912532_1_2902659_2904281 or NZ_KI912532_1_3363331_3361457 or NZ_KI912532_1_673582_671651. KEGG R00236; MetaNetX MNXR105304.

Genes: NZ_KI912532_1_2342188_2344128, NZ_KI912532_1_2902659_2904281, NZ_KI912532_1_3363331_3361457, NZ_KI912532_1_673582_671651